A KEGG organism pathway
Organism: Bacillus thuringiensis MC28 (Prokaryotes > Bacteria > Bacilli > Bacillus)
Projected from a reference pathway through KEGG orthologs, so not all of it need apply to this organism.

## Reaction sequence 1 (genes listed for only part of it)
1. Pyruvate => (R)-2-Methylmalate. Reaction R07399. No gene is listed for this step.
2. (R)-2-Methylmalate <=> 2-Methylmaleate. (R)-2-Methylmalate <=> 2-Methylmaleate + H2O (R03896, EC 4.2.1.35). Catalysed by 3-isopropylmalate/(R)-2-methylmalate dehydratase large subunit: leuC (MC28_0639); 3-isopropylmalate/(R)-2-methylmalate dehydratase small subunit: leuD (MC28_0640).
3. 2-Methylmaleate <=> D-erythro-3-Methylmalate. 2-Methylmaleate + H2O <=> D-erythro-3-Methylmalate (R03898, EC 4.2.1.35). Catalysed by 3-isopropylmalate/(R)-2-methylmalate dehydratase large subunit: leuC; 3-isopropylmalate/(R)-2-methylmalate dehydratase small subunit: leuD.
4. D-erythro-3-Methylmalate <=> 2-Oxobutanoate. 2-Oxobutanoate + CO2 + NADH + H+ <=> D-erythro-3-Methylmalate + NAD+ (R00994, EC 1.1.1.85). Catalysed by 3-isopropylmalate dehydrogenase: leuB (MC28_0638).

## Further reactions
  Pyruvate => (S)-2-Acetolactate. (S)-2-Acetolactate + CO2 <=> 2 Pyruvate (R00226, EC 2.2.1.6). Catalysed by acetolactate synthase I/II/III large subunit: MC28_1032, MC28_0634, MC28_0140; acetolactate synthase I/III small subunit: MC28_0635.
  (S)-2-Acetolactate => (R)-Acetoin. (S)-2-Acetolactate <=> (R)-Acetoin + CO2 (R02948, EC 4.1.1.5). Catalysed by acetolactate decarboxylase: MC28_0141.
  Itaconate <=> Itaconyl-CoA. ATP + Itaconate + CoA <=> ADP + Orthophosphate + Itaconyl-CoA (R02404, EC 6.2.1.5). Catalysed by succinyl-CoA synthetase alpha subunit: sucD (MC28_3058); succinyl-CoA synthetase beta subunit: sucC (MC28_3059).

The pathway described above: C5-Branched dibasic acid metabolism - Bacillus thuringiensis MC28
KEGG pathway btm00660
Class: Metabolism > Carbohydrate metabolism
